Pathway: Biosynthesis of amino acids - Thermomonospora curvata
KEGG pathway tcu01230
Organism: Thermomonospora curvata (Prokaryotes > Bacteria > Actinomycetota > Thermomonospora)
Derived from the reference map by orthology, which does not show that the pathway is active here.
Class: Pathway map

[Valine/isoleucine biosynthesis, pyruvate => valine / 2-oxobutanoate => isoleucine (module M00019, complete in this genome)]
(1) Pyruvate => (S)-2-Acetolactate. (S)-2-Acetolactate + CO2 <=> 2 Pyruvate (R00226, EC 2.2.1.6). Catalysed by acetolactate synthase I/II/III large subunit: Tcur_0107, Tcur_3554; acetolactate synthase I/III small subunit: Tcur_3553.
(2) (S)-2-Acetolactate <=> 3-Hydroxy-3-methyl-2-oxobutanoic acid (R05071, EC 1.1.1.86). Catalysed by ketol-acid reductoisomerase: Tcur_3552.
(3) 3-Hydroxy-3-methyl-2-oxobutanoic acid => (R)-2,3-Dihydroxy-3-methylbutanoate. (R)-2,3-Dihydroxy-3-methylbutanoate + NADP+ <=> 3-Hydroxy-3-methyl-2-oxobutanoic acid + NADPH + H+ (R04440, EC 1.1.1.86). Catalysed by ketol-acid reductoisomerase: Tcur_3552.
Alternative to steps 2-3: (S)-2-Acetolactate => (R)-2,3-Dihydroxy-3-methylbutanoate. (R)-2,3-Dihydroxy-3-methylbutanoate + NADP+ <=> (S)-2-Acetolactate + NADPH + H+ (R04439, EC 1.1.1.86). Catalysed by ketol-acid reductoisomerase: Tcur_3552.
(4) (R)-2,3-Dihydroxy-3-methylbutanoate => 3-Methyl-2-oxobutanoic acid. (R)-2,3-Dihydroxy-3-methylbutanoate <=> 3-Methyl-2-oxobutanoic acid + H2O (R04441, EC 4.2.1.9). Catalysed by dihydroxy-acid dehydratase: Tcur_1344.
(5) 3-Methyl-2-oxobutanoic acid <=> L-Valine. L-Valine + 2-Oxoglutarate <=> 3-Methyl-2-oxobutanoic acid + L-Glutamate (R01214, EC 2.6.1.42). Catalysed by branched-chain amino acid aminotransferase: Tcur_2046, Tcur_3543.
(6) New starting compound: 2-Oxobutanoate => (S)-2-Aceto-2-hydroxybutanoate. Pyruvate + 2-Oxobutanoate <=> (S)-2-Aceto-2-hydroxybutanoate + CO2 (R08648, EC 2.2.1.6). Catalysed by acetolactate synthase I/II/III large subunit: Tcur_0107, Tcur_3554; acetolactate synthase I/III small subunit: Tcur_3553.
(7) (S)-2-Aceto-2-hydroxybutanoate <=> (R)-3-Hydroxy-3-methyl-2-oxopentanoate (R05069, EC 1.1.1.86). Catalysed by ketol-acid reductoisomerase: Tcur_3552.
(8) (R)-3-Hydroxy-3-methyl-2-oxopentanoate => (R)-2,3-Dihydroxy-3-methylpentanoate. (R)-2,3-Dihydroxy-3-methylpentanoate + NADP+ <=> (R)-3-Hydroxy-3-methyl-2-oxopentanoate + NADPH + H+ (R05068, EC 1.1.1.86). Catalysed by ketol-acid reductoisomerase: Tcur_3552.
(9) (R)-2,3-Dihydroxy-3-methylpentanoate => (S)-3-Methyl-2-oxopentanoic acid. (R)-2,3-Dihydroxy-3-methylpentanoate <=> (S)-3-Methyl-2-oxopentanoic acid + H2O (R05070, EC 4.2.1.9). Catalysed by dihydroxy-acid dehydratase: Tcur_1344.
(10) (S)-3-Methyl-2-oxopentanoic acid <=> L-Isoleucine. L-Isoleucine + 2-Oxoglutarate <=> (S)-3-Methyl-2-oxopentanoic acid + L-Glutamate (R02199, EC 2.6.1.42). Catalysed by branched-chain amino acid aminotransferase: Tcur_2046, Tcur_3543.

[Lysine biosynthesis, succinyl-DAP pathway, aspartate => lysine (module M00016, complete in this genome)]
(1) L-Aspartate => 4-Phospho-L-aspartate. ATP + L-Aspartate <=> ADP + 4-Phospho-L-aspartate (R00480, EC 2.7.2.4). Catalysed by aspartate kinase: Tcur_4886.
(2) 4-Phospho-L-aspartate => L-Aspartate 4-semialdehyde. L-Aspartate 4-semialdehyde + Orthophosphate + NADP+ <=> 4-Phospho-L-aspartate + NADPH + H+ (R02291, EC 1.2.1.11). Catalysed by aspartate-semialdehyde dehydrogenase: Tcur_4887.
(3) L-Aspartate 4-semialdehyde => (2S,4S)-4-Hydroxy-2,3,4,5-tetrahydrodipicolinate. L-Aspartate 4-semialdehyde + Pyruvate <=> (2S,4S)-4-Hydroxy-2,3,4,5-tetrahydrodipicolinate + H2O (R10147, EC 4.3.3.7). Catalysed by 4-hydroxy-tetrahydrodipicolinate synthase: Tcur_3310.
(4) (2S,4S)-4-Hydroxy-2,3,4,5-tetrahydrodipicolinate => 2,3,4,5-Tetrahydrodipicolinate. 2,3,4,5-Tetrahydrodipicolinate + NAD+ + H2O <=> (2S,4S)-4-Hydroxy-2,3,4,5-tetrahydrodipicolinate + NADH + H+ (R04198, EC 1.17.1.8). Catalysed by 4-hydroxy-tetrahydrodipicolinate reductase: Tcur_3321. Alternatively: 2,3,4,5-Tetrahydrodipicolinate + NADP+ + H2O <=> (2S,4S)-4-Hydroxy-2,3,4,5-tetrahydrodipicolinate + NADPH + H+ (R04199, EC 1.17.1.8). Catalysed by 4-hydroxy-tetrahydrodipicolinate reductase: Tcur_3321.
(5) 2,3,4,5-Tetrahydrodipicolinate => N-Succinyl-2-L-amino-6-oxoheptanedioate. Succinyl-CoA + 2,3,4,5-Tetrahydrodipicolinate + H2O <=> CoA + N-Succinyl-2-L-amino-6-oxoheptanedioate (R04365, EC 2.3.1.117). Catalysed by 2,3,4,5-tetrahydropyridine-2,6-dicarboxylate N-succinyltransferase: Tcur_1171.
(6) N-Succinyl-2-L-amino-6-oxoheptanedioate => N-Succinyl-LL-2,6-diaminoheptanedioate. N-Succinyl-LL-2,6-diaminoheptanedioate + 2-Oxoglutarate <=> N-Succinyl-2-L-amino-6-oxoheptanedioate + L-Glutamate (R04475, EC 2.6.1.17). Catalysed by acetylornithine/N-succinyldiaminopimelate aminotransferase: Tcur_2154; N-succinyldiaminopimelate aminotransferase: Tcur_2956.
(7) N-Succinyl-LL-2,6-diaminoheptanedioate => LL-2,6-Diaminoheptanedioate. N-Succinyl-LL-2,6-diaminoheptanedioate + H2O <=> Succinate + LL-2,6-Diaminoheptanedioate (R02734, EC 3.5.1.18). Catalysed by succinyl-diaminopimelate desuccinylase: Tcur_1172.
(8) LL-2,6-Diaminoheptanedioate <=> meso-2,6-Diaminoheptanedioate (R02735, EC 5.1.1.7). Catalysed by diaminopimelate epimerase: Tcur_3281.
(9) meso-2,6-Diaminoheptanedioate => L-Lysine. meso-2,6-Diaminoheptanedioate <=> L-Lysine + CO2 (R00451, EC 4.1.1.20). Catalysed by diaminopimelate decarboxylase: Tcur_3940, Tcur_4867.

[Tryptophan biosynthesis, chorismate => tryptophan (module M00023, complete in this genome)]
(1) Chorismate => Anthranilate. Chorismate + Ammonia <=> Anthranilate + Pyruvate + H2O (R00985, EC 4.1.3.27). Catalysed by anthranilate synthase: Tcur_2476. Alternatively: Chorismate + L-Glutamine <=> Anthranilate + Pyruvate + L-Glutamate (R00986, EC 4.1.3.27). Catalysed by anthranilate synthase: Tcur_2476.
(2) Anthranilate => N-(5-Phospho-D-ribosyl)anthranilate. N-(5-Phospho-D-ribosyl)anthranilate + Diphosphate <=> Anthranilate + 5-Phospho-alpha-D-ribose 1-diphosphate (R01073, EC 2.4.2.18). Catalysed by anthranilate phosphoribosyltransferase: Tcur_3065.
(3) N-(5-Phospho-D-ribosyl)anthranilate <=> 1-(2-Carboxyphenylamino)-1-deoxy-D-ribulose 5-phosphate (R03509, EC 5.3.1.24). Catalysed by phosphoribosylanthranilate isomerase: Tcur_0886; phosphoribosyl isomerase A: Tcur_2892.
(4) 1-(2-Carboxyphenylamino)-1-deoxy-D-ribulose 5-phosphate => Indoleglycerol phosphate. 1-(2-Carboxyphenylamino)-1-deoxy-D-ribulose 5-phosphate <=> Indoleglycerol phosphate + CO2 + H2O (R03508, EC 4.1.1.48). Catalysed by indole-3-glycerol phosphate synthase: Tcur_2875.
(5) Indoleglycerol phosphate => L-Tryptophan. L-Serine + Indoleglycerol phosphate <=> L-Tryptophan + D-Glyceraldehyde 3-phosphate + H2O (R02722, EC 4.2.1.20). Catalysed by tryptophan synthase alpha chain: Tcur_2873; tryptophan synthase beta chain: Tcur_2874; tryptophan synthase beta chain: Tcur_1671.

[Glycolysis, core module involving three-carbon compounds (module M00002, complete in this genome)]
(1) Glycerone phosphate <=> D-Glyceraldehyde 3-phosphate. D-Glyceraldehyde 3-phosphate <=> Glycerone phosphate (R01015, EC 5.3.1.1). Catalysed by triosephosphate isomerase (TIM): Tcur_2200.
(2) D-Glyceraldehyde 3-phosphate <=> 3-Phospho-D-glyceroyl phosphate. D-Glyceraldehyde 3-phosphate + Orthophosphate + NAD+ <=> 3-Phospho-D-glyceroyl phosphate + NADH + H+ (R01061, EC 1.2.1.12). Catalysed by glyceraldehyde 3-phosphate dehydrogenase (phosphorylating): Tcur_2198.
(3) 3-Phospho-D-glyceroyl phosphate <=> 3-Phospho-D-glycerate. ATP + 3-Phospho-D-glycerate <=> ADP + 3-Phospho-D-glyceroyl phosphate (R01512, EC 2.7.2.3). Catalysed by phosphoglycerate kinase: Tcur_2199.
(4) 3-Phospho-D-glycerate <=> 2-Phospho-D-glycerate. 2-Phospho-D-glycerate <=> 3-Phospho-D-glycerate (R01518, EC 5.4.2.11). Catalysed by 2,3-bisphosphoglycerate-dependent phosphoglycerate mutase: Tcur_0697.
(5) 2-Phospho-D-glycerate <=> Phosphoenolpyruvate. 2-Phospho-D-glycerate <=> Phosphoenolpyruvate + H2O (R00658, EC 4.2.1.11). Catalysed by enolase 1/2/3: Tcur_1036.
(6) Phosphoenolpyruvate => Pyruvate. ATP + Pyruvate <=> ADP + Phosphoenolpyruvate (R00200, EC 2.7.1.40). Catalysed by pyruvate kinase: Tcur_2862.

[Threonine biosynthesis, aspartate => homoserine => threonine (module M00018, complete in this genome)]
(1) L-Aspartate => 4-Phospho-L-aspartate. Reaction R00480 (Tcur_4886), as in step 1 of module M00016.
(2) 4-Phospho-L-aspartate => L-Aspartate 4-semialdehyde. Reaction R02291 (Tcur_4887), as in step 2 of module M00016.
(3) L-Aspartate 4-semialdehyde => L-Homoserine. L-Homoserine + NAD+ <=> L-Aspartate 4-semialdehyde + NADH + H+ (R01773, EC 1.1.1.3). Catalysed by homoserine dehydrogenase: Tcur_3939. Alternatively: L-Homoserine + NADP+ <=> L-Aspartate 4-semialdehyde + NADPH + H+ (R01775, EC 1.1.1.3). Catalysed by homoserine dehydrogenase: Tcur_3939.
(4) L-Homoserine => O-Phospho-L-homoserine. ATP + L-Homoserine <=> ADP + O-Phospho-L-homoserine (R01771, EC 2.7.1.39). Catalysed by homoserine kinase: Tcur_3936.
(5) O-Phospho-L-homoserine => L-Threonine. O-Phospho-L-homoserine + H2O <=> L-Threonine + Orthophosphate (R01466, EC 4.2.3.1). Catalysed by threonine synthase: Tcur_0801, Tcur_3938.

[Ornithine biosynthesis, glutamate => ornithine (module M00028, complete in this genome)]
(1) L-Glutamate => N-Acetyl-L-glutamate. Acetyl-CoA + L-Glutamate <=> CoA + N-Acetyl-L-glutamate (R00259, EC 2.3.1.1). Catalysed by amino-acid N-acetyltransferase: Tcur_4479; glutamate N-acetyltransferase / amino-acid N-acetyltransferase: Tcur_2152.
(2) N-Acetyl-L-glutamate => N-Acetyl-L-glutamate 5-phosphate. ATP + N-Acetyl-L-glutamate <=> ADP + N-Acetyl-L-glutamate 5-phosphate (R02649, EC 2.7.2.8). Catalysed by acetylglutamate kinase: Tcur_2153.
(3) N-Acetyl-L-glutamate 5-phosphate => N-Acetyl-L-glutamate 5-semialdehyde. N-Acetyl-L-glutamate 5-semialdehyde + Orthophosphate + NADP+ <=> N-Acetyl-L-glutamate 5-phosphate + NADPH + H+ (R03443, EC 1.2.1.38). Catalysed by N-acetyl-gamma-glutamyl-phosphate reductase: Tcur_2151.
(4) N-Acetyl-L-glutamate 5-semialdehyde => N-Acetylornithine. N-Acetylornithine + 2-Oxoglutarate <=> N-Acetyl-L-glutamate 5-semialdehyde + L-Glutamate (R02283, EC 2.6.1.11). Catalysed by acetylornithine/N-succinyldiaminopimelate aminotransferase: Tcur_2154.
(5) N-Acetylornithine => L-Ornithine. N-Acetylornithine + L-Glutamate <=> L-Ornithine + N-Acetyl-L-glutamate (R02282, EC 2.3.1.35). Catalysed by glutamate N-acetyltransferase / amino-acid N-acetyltransferase: Tcur_2152.

[Pentose phosphate pathway, non-oxidative phase, fructose-6P => ribose-5P (module M00007, complete in this genome)]
(1) D-Fructose 6-phosphate + D-Glyceraldehyde 3-phosphate <=> D-Erythrose 4-phosphate + D-Xylulose 5-phosphate (R01067, EC 2.2.1.1). Catalysed by transketolase: Tcur_2214.
(2) D-Erythrose 4-phosphate + D-Fructose 6-phosphate <=> Sedoheptulose 7-phosphate + D-Glyceraldehyde 3-phosphate. Sedoheptulose 7-phosphate + D-Glyceraldehyde 3-phosphate <=> D-Erythrose 4-phosphate + D-Fructose 6-phosphate (R08575, EC 2.2.1.2). Catalysed by transaldolase: Tcur_2213.
(3) Sedoheptulose 7-phosphate + D-Glyceraldehyde 3-phosphate <=> D-Ribose 5-phosphate + D-Xylulose 5-phosphate (R01641, EC 2.2.1.1). Catalysed by transketolase: Tcur_2214.
(4) D-Xylulose 5-phosphate <=> D-Ribulose 5-phosphate. D-Ribulose 5-phosphate <=> D-Xylulose 5-phosphate (R01529, EC 5.1.3.1). Catalysed by ribulose-phosphate 3-epimerase: Tcur_2997.
(5) D-Ribulose 5-phosphate <=> D-Ribose 5-phosphate. D-Ribose 5-phosphate <=> D-Ribulose 5-phosphate (R01056, EC 5.3.1.6). Catalysed by ribose 5-phosphate isomerase B: Tcur_1356.

[Serine biosynthesis, glycerate-3P => serine (module M00020, complete in this genome)]
(1) 3-Phospho-D-glycerate <=> 3-Phosphonooxypyruvate. 3-Phospho-D-glycerate + NAD+ <=> 3-Phosphonooxypyruvate + NADH + H+ (R01513, EC 1.1.1.95). Catalysed by D-3-phosphoglycerate dehydrogenase / 2-oxoglutarate reductase: Tcur_3546.
(2) 3-Phosphonooxypyruvate <=> O-Phospho-L-serine. O-Phospho-L-serine + 2-Oxoglutarate <=> 3-Phosphonooxypyruvate + L-Glutamate (R04173, EC 2.6.1.52). Catalysed by phosphoserine aminotransferase: Tcur_0832.
(3) O-Phospho-L-serine => L-Serine. O-Phospho-L-serine + H2O <=> L-Serine + Orthophosphate (R00582, EC 3.1.3.3). Catalysed by phosphoserine phosphatase: Tcur_4820.

[Citrate cycle, first carbon oxidation, oxaloacetate => 2-oxoglutarate (module M00010, complete in this genome)]
(1) Oxaloacetate + Acetyl-CoA => Citrate. Citrate + CoA <=> Acetyl-CoA + H2O + Oxaloacetate (R00351, EC 2.3.3.1). Catalysed by citrate synthase: Tcur_0834, Tcur_1964.
(2) Citrate => Isocitrate. Citrate <=> cis-Aconitate + H2O (R01325, EC 4.2.1.3). Catalysed by aconitate hydratase: Tcur_1749. Then: Isocitrate <=> cis-Aconitate + H2O (R01900, EC 4.2.1.3). Catalysed by aconitate hydratase: Tcur_1749. Alternatively: Citrate <=> Isocitrate (R01324, EC 4.2.1.3). Catalysed by aconitate hydratase: Tcur_1749.
(3) Isocitrate => 2-Oxoglutarate. Isocitrate + NADP+ <=> Oxalosuccinate + NADPH + H+ (R01899, EC 1.1.1.42). Catalysed by isocitrate dehydrogenase: Tcur_4210. Then: Oxalosuccinate <=> 2-Oxoglutarate + CO2 (R00268, EC 1.1.1.42). Catalysed by isocitrate dehydrogenase: Tcur_4210. Alternatively: Isocitrate + NADP+ <=> 2-Oxoglutarate + CO2 + NADPH + H+ (R00267, EC 1.1.1.42). Catalysed by isocitrate dehydrogenase: Tcur_4210.

[Proline biosynthesis, glutamate => proline (module M00015, complete in this genome)]
(1) L-Glutamate => L-Glutamyl 5-phosphate. ATP + L-Glutamate <=> ADP + L-Glutamyl 5-phosphate (R00239, EC 2.7.2.11). Catalysed by glutamate 5-kinase: Tcur_1551.
(2) L-Glutamyl 5-phosphate => L-Glutamate 5-semialdehyde. L-Glutamate 5-semialdehyde + Orthophosphate + NADP+ <=> L-Glutamyl 5-phosphate + NADPH + H+ (R03313, EC 1.2.1.41). Catalysed by glutamate-5-semialdehyde dehydrogenase: Tcur_1552.
(3) L-Glutamate 5-semialdehyde => (S)-1-Pyrroline-5-carboxylate. L-Glutamate 5-semialdehyde <=> (S)-1-Pyrroline-5-carboxylate + H2O (R03314). Non-enzymatic.
(4) (S)-1-Pyrroline-5-carboxylate => L-Proline. L-Proline + NADP+ <=> (S)-1-Pyrroline-5-carboxylate + NADPH + H+ (R01251, EC 1.5.1.2). Catalysed by pyrroline-5-carboxylate reductase: Tcur_4459.

[Arginine biosynthesis, ornithine => arginine (module M00844, complete in this genome)]
(1) Carbamoyl phosphate + L-Ornithine => L-Citrulline. Carbamoyl phosphate + L-Ornithine <=> Orthophosphate + L-Citrulline (R01398, EC 2.1.3.3). Catalysed by ornithine carbamoyltransferase: Tcur_2155.
(2) L-Citrulline + L-Aspartate => N-(L-Arginino)succinate. ATP + L-Citrulline + L-Aspartate <=> AMP + Diphosphate + N-(L-Arginino)succinate (R01954, EC 6.3.4.5). Catalysed by argininosuccinate synthase: Tcur_2157.
(3) N-(L-Arginino)succinate => L-Arginine + Fumarate. N-(L-Arginino)succinate <=> Fumarate + L-Arginine (R01086, EC 4.3.2.1). Catalysed by argininosuccinate lyase: Tcur_2158.

[Methionine biosynthesis, aspartate => homoserine => methionine (module M00017, partly present)]
(1) L-Aspartate => 4-Phospho-L-aspartate. Reaction R00480 (Tcur_4886), as in step 1 of module M00016.
(2) 4-Phospho-L-aspartate => L-Aspartate 4-semialdehyde. Reaction R02291 (Tcur_4887), as in step 2 of module M00016.
(3) L-Aspartate 4-semialdehyde => L-Homoserine. Reaction R01773 (Tcur_3939), as in step 3 of module M00018. Alternatively: Reaction R01775 (Tcur_3939), as in step 3 of module M00018.
(4) L-Homoserine => O-Succinyl-L-homoserine. Succinyl-CoA + L-Homoserine <=> CoA + O-Succinyl-L-homoserine (R01777, EC 2.3.1.46). Catalysed by homoserine O-acetyltransferase/O-succinyltransferase: Tcur_1457.
(5) O-Succinyl-L-homoserine => L-Cystathionine. O-Succinyl-L-homoserine + L-Cysteine <=> L-Cystathionine + Succinate (R03260, EC 2.5.1.48). Catalysed by cystathionine gamma-synthase: Tcur_1050.
(6) From the product of step 3: L-Homoserine => O-Phospho-L-homoserine. Reaction R01771 (Tcur_3936), as in step 4 of module M00018.
(7) O-Phospho-L-homoserine => L-Cystathionine. Reaction R13363. No gene is listed for this step.
(8) L-Cystathionine => L-Homocysteine. Reaction R01286. No gene is listed for this step.
(9) L-Homocysteine => L-Methionine. 5-Methyltetrahydrofolate + L-Homocysteine <=> Tetrahydrofolate + L-Methionine (R00946, EC 2.1.1.13). Catalysed by 5-methyltetrahydrofolate--homocysteine methyltransferase: Tcur_2292.

[Histidine biosynthesis, PRPP => histidine (module M00026, partly present)]
(1) 5-Phospho-alpha-D-ribose 1-diphosphate => 1-(5-Phospho-D-ribosyl)-ATP. 1-(5-Phospho-D-ribosyl)-ATP + Diphosphate <=> ATP + 5-Phospho-alpha-D-ribose 1-diphosphate (R01071, EC 2.4.2.17). Catalysed by ATP phosphoribosyltransferase: Tcur_2993.
(2) 1-(5-Phospho-D-ribosyl)-ATP => Phosphoribosyl-AMP. Reaction R04035. No gene is listed for this step.
(3) Phosphoribosyl-AMP => 5-(5-Phospho-D-ribosylaminoformimino)-1-(5-phosphoribosyl)-imidazole-4-carboxamide. Phosphoribosyl-AMP + H2O <=> 5-(5-Phospho-D-ribosylaminoformimino)-1-(5-phosphoribosyl)-imidazole-4-carboxamide (R04037, EC 3.5.4.19). Catalysed by phosphoribosyl-AMP cyclohydrolase: Tcur_2879.
(4) 5-(5-Phospho-D-ribosylaminoformimino)-1-(5-phosphoribosyl)-imidazole-4-carboxamide <=> N-(5'-Phospho-D-1'-ribulosylformimino)-5-amino-1-(5''-phospho-D-ribosyl)-4-imidazolecarboxamide (R04640, EC 5.3.1.16). Catalysed by phosphoribosyl isomerase A: Tcur_2892.
(5) N-(5'-Phospho-D-1'-ribulosylformimino)-5-amino-1-(5''-phospho-D-ribosyl)-4-imidazolecarboxamide => D-erythro-1-(Imidazol-4-yl)glycerol 3-phosphate. N-(5'-Phospho-D-1'-ribulosylformimino)-5-amino-1-(5''-phospho-D-ribosyl)-4-imidazolecarboxamide + L-Glutamine <=> D-erythro-1-(Imidazol-4-yl)glycerol 3-phosphate + 1-(5'-Phosphoribosyl)-5-amino-4-imidazolecarboxamide + L-Glutamate (R04558, EC 4.3.2.10). Catalysed by imidazole glycerol-phosphate synthase subunit HisF: Tcur_2890; imidazole glycerol-phosphate synthase subunit HisH: Tcur_2893.
(6) D-erythro-1-(Imidazol-4-yl)glycerol 3-phosphate => 3-(Imidazol-4-yl)-2-oxopropyl phosphate. D-erythro-1-(Imidazol-4-yl)glycerol 3-phosphate <=> 3-(Imidazol-4-yl)-2-oxopropyl phosphate + H2O (R03457, EC 4.2.1.19). Catalysed by imidazoleglycerol-phosphate dehydratase: Tcur_2895.
(7) 3-(Imidazol-4-yl)-2-oxopropyl phosphate => L-Histidinol phosphate. L-Histidinol phosphate + 2-Oxoglutarate <=> 3-(Imidazol-4-yl)-2-oxopropyl phosphate + L-Glutamate (R03243, EC 2.6.1.9). Catalysed by histidinol-phosphate aminotransferase: Tcur_0190, Tcur_1321, Tcur_2896.
(8) L-Histidinol phosphate => L-Histidinol. L-Histidinol phosphate + H2O <=> L-Histidinol + Orthophosphate (R03013, EC 3.1.3.15). Catalysed by histidinol-phosphatase: Tcur_3718.
(9) L-Histidinol => L-Histidinal. L-Histidinol + NAD+ <=> L-Histidinal + NADH + H+ (R03012, EC 1.1.1.23). Catalysed by histidinol dehydrogenase: Tcur_2897.
(10) L-Histidinal => L-Histidine. L-Histidinal + H2O + NAD+ <=> L-Histidine + NADH + H+ (R01163, EC 1.1.1.23). Catalysed by histidinol dehydrogenase: Tcur_2897.

[Shikimate pathway, phosphoenolpyruvate + erythrose-4P => chorismate (module M00022, partly present)]
(1) Phosphoenolpyruvate + D-Erythrose 4-phosphate => 2-Dehydro-3-deoxy-D-arabino-heptonate 7-phosphate. Phosphoenolpyruvate + D-Erythrose 4-phosphate + H2O <=> 2-Dehydro-3-deoxy-D-arabino-heptonate 7-phosphate + Orthophosphate (R01826, EC 2.5.1.54). Catalysed by 3-deoxy-7-phosphoheptulonate synthase: Tcur_2640; 3-deoxy-7-phosphoheptulonate synthase: Tcur_3039.
(2) 2-Dehydro-3-deoxy-D-arabino-heptonate 7-phosphate => 3-Dehydroquinate. 2-Dehydro-3-deoxy-D-arabino-heptonate 7-phosphate <=> 3-Dehydroquinate + Orthophosphate (R03083, EC 4.2.3.4). Catalysed by 3-dehydroquinate synthase: Tcur_2951.
(3) 3-Dehydroquinate => 3-Dehydroshikimate. 3-Dehydroquinate <=> 3-Dehydroshikimate + H2O (R03084, EC 4.2.1.10). Catalysed by 3-dehydroquinate dehydratase II: Tcur_2950.
(4) 3-Dehydroshikimate => Shikimate. Reaction R02413. No gene is listed for this step.
(5) Shikimate => Shikimate 3-phosphate. ATP + Shikimate <=> ADP + Shikimate 3-phosphate (R02412, EC 2.7.1.71). Catalysed by shikimate kinase: Tcur_2952.
(6) Shikimate 3-phosphate => 5-O-(1-Carboxyvinyl)-3-phosphoshikimate. Phosphoenolpyruvate + Shikimate 3-phosphate <=> Orthophosphate + 5-O-(1-Carboxyvinyl)-3-phosphoshikimate (R03460, EC 2.5.1.19). Catalysed by 3-phosphoshikimate 1-carboxyvinyltransferase: Tcur_3714.
(7) 5-O-(1-Carboxyvinyl)-3-phosphoshikimate => Chorismate. 5-O-(1-Carboxyvinyl)-3-phosphoshikimate <=> Chorismate + Orthophosphate (R01714, EC 4.2.3.5). Catalysed by chorismate synthase: Tcur_2953.

[Phenylalanine biosynthesis, chorismate => phenylpyruvate => phenylalanine (module M00024, partly present)]
(1) Chorismate <=> Prephenate (R01715, EC 5.4.99.5). Catalysed by chorismate mutase: Tcur_2907; chorismate mutase: Tcur_2829.
(2) Prephenate => Phenylpyruvate. Prephenate <=> Phenylpyruvate + H2O + CO2 (R01373, EC 4.2.1.51). Catalysed by prephenate dehydratase: Tcur_0121.
(3) Phenylpyruvate => L-Phenylalanine. L-Phenylalanine + 2-Oxoglutarate <=> Phenylpyruvate + L-Glutamate (R00694, EC 2.6.1.1, 2.6.1.9). Catalysed by aspartate aminotransferase: Tcur_2617, Tcur_4358; histidinol-phosphate aminotransferase: Tcur_0190, Tcur_1321, Tcur_2896.

[Tyrosine biosynthesis, chorismate => HPP => tyrosine (module M00025, partly present)]
(1) Chorismate => Prephenate. Reaction R01715 (Tcur_2907, Tcur_2829), as in step 1 of module M00024.
(2) Prephenate => 3-(4-Hydroxyphenyl)pyruvate. Prephenate + NAD+ <=> 3-(4-Hydroxyphenyl)pyruvate + CO2 + NADH + H+ (R01728, EC 1.3.1.12). Catalysed by prephenate dehydrogenase: Tcur_2828.
(3) 3-(4-Hydroxyphenyl)pyruvate => L-Tyrosine. L-Tyrosine + 2-Oxoglutarate <=> 3-(4-Hydroxyphenyl)pyruvate + L-Glutamate (R00734, EC 2.6.1.1, 2.6.1.9). Catalysed by aspartate aminotransferase: Tcur_2617, Tcur_4358; histidinol-phosphate aminotransferase: Tcur_0190, Tcur_1321, Tcur_2896.

[Isoleucine biosynthesis, pyruvate => 2-oxobutanoate (module M00535, partly present)]
(1) Pyruvate => (R)-2-Methylmalate. Reaction R07399. No gene is listed for this step.
(2) (R)-2-Methylmalate => 2-Methylmaleate. (R)-2-Methylmalate <=> 2-Methylmaleate + H2O (R03896, EC 4.2.1.35). Catalysed by 3-isopropylmalate/(R)-2-methylmalate dehydratase large subunit: Tcur_3463; 3-isopropylmalate/(R)-2-methylmalate dehydratase small subunit: Tcur_3462.
(3) 2-Methylmaleate => D-erythro-3-Methylmalate. 2-Methylmaleate + H2O <=> D-erythro-3-Methylmalate (R03898, EC 4.2.1.35). Catalysed by 3-isopropylmalate/(R)-2-methylmalate dehydratase large subunit: Tcur_3463; 3-isopropylmalate/(R)-2-methylmalate dehydratase small subunit: Tcur_3462.
(4) D-erythro-3-Methylmalate => 2-Oxobutanoate. 2-Oxobutanoate + CO2 + NADH + H+ <=> D-erythro-3-Methylmalate + NAD+ (R00994, EC 1.1.1.85). Catalysed by 3-isopropylmalate dehydrogenase: Tcur_3544.

[Formaldehyde assimilation, ribulose monophosphate pathway (module M00345, partly present)]
(1) D-Ribulose 5-phosphate + Formaldehyde <=> D-arabino-Hex-3-ulose 6-phosphate. Reaction R05338. No gene is listed for this step.
(2) D-arabino-Hex-3-ulose 6-phosphate <=> D-Fructose 6-phosphate. Reaction R05339. No gene is listed for this step.
(3) D-Fructose 6-phosphate <=> D-Fructose 1,6-bisphosphate. ATP + D-Fructose 6-phosphate <=> ADP + D-Fructose 1,6-bisphosphate (R00756, EC 2.7.1.11). Catalysed by ATP-dependent phosphofructokinase / diphosphate-dependent phosphofructokinase: Tcur_3043.
(4) D-Fructose 1,6-bisphosphate <=> D-Glyceraldehyde 3-phosphate. D-Fructose 1,6-bisphosphate <=> Glycerone phosphate + D-Glyceraldehyde 3-phosphate (R01068, EC 4.1.2.13). Catalysed by fructose-bisphosphate aldolase, class II: Tcur_0207.

[Further reactions]
L-Threonine => 2-Oxobutanoate. L-Threonine <=> 2-Oxobutanoate + Ammonia (R00996, EC 4.3.1.19). Catalysed by threonine dehydratase: Tcur_1057, Tcur_1622, Tcur_2444.
L-Methionine => S-Adenosyl-L-methionine. Orthophosphate + Diphosphate + S-Adenosyl-L-methionine <=> ATP + L-Methionine + H2O (R00177, EC 2.5.1.6). Catalysed by S-adenosylmethionine synthetase: Tcur_3004.
L-Arogenate => L-Phenylalanine. L-Arogenate <=> L-Phenylalanine + H2O + CO2 (R00691, EC 4.2.1.51). Catalysed by prephenate dehydratase: Tcur_0121.
O-Acetyl-L-serine + Hydrogen sulfide => L-Cysteine. O-Acetyl-L-serine + Hydrogen sulfide <=> L-Cysteine + Acetate (R00897, EC 2.5.1.47). Catalysed by cysteine synthase: Tcur_4925.
L-Serine + L-Homocysteine => L-Cystathionine. L-Serine + L-Homocysteine <=> L-Cystathionine + H2O (R01290, EC 4.2.1.22). Catalysed by cystathionine beta-synthase: Tcur_1048.
D-Ribose 5-phosphate => 5-Phospho-alpha-D-ribose 1-diphosphate. ATP + D-Ribose 5-phosphate <=> AMP + 5-Phospho-alpha-D-ribose 1-diphosphate (R01049, EC 2.7.6.1). Catalysed by ribose-phosphate pyrophosphokinase: Tcur_0998.
3-Methyl-2-oxobutanoic acid => alpha-Isopropylmalate. alpha-Isopropylmalate + CoA <=> Acetyl-CoA + 3-Methyl-2-oxobutanoic acid + H2O (R01213, EC 2.3.3.13). Catalysed by 2-isopropylmalate synthase: Tcur_3235, Tcur_3542.
alpha-Isopropylmalate => (2R,3S)-3-Isopropylmalate. (2R,3S)-3-Isopropylmalate <=> alpha-Isopropylmalate (R10170, EC 4.2.1.33). Catalysed by 3-isopropylmalate/(R)-2-methylmalate dehydratase large subunit: Tcur_3463; 3-isopropylmalate/(R)-2-methylmalate dehydratase small subunit: Tcur_3462.
(2R,3S)-3-Isopropylmalate => 4-Methyl-2-oxopentanoate. (2R,3S)-3-Isopropylmalate + NAD+ <=> 4-Methyl-2-oxopentanoate + CO2 + NADH + H+ (R10052, EC 1.1.1.85). Catalysed by 3-isopropylmalate dehydrogenase: Tcur_3544.
L-Aspartate <=> Oxaloacetate. L-Aspartate + 2-Oxoglutarate <=> Oxaloacetate + L-Glutamate (R00355, EC 2.6.1.1). Catalysed by aspartate aminotransferase: Tcur_2617, Tcur_4358.
L-Glutamate => L-Glutamine. ATP + L-Glutamate + Ammonia <=> ADP + Orthophosphate + L-Glutamine (R00253, EC 6.3.1.2). Catalysed by glutamine synthetase: Tcur_3102, Tcur_3106.
L-Glutamine => L-Glutamate. 2 L-Glutamate + NADP+ <=> L-Glutamine + 2-Oxoglutarate + NADPH + H+ (R00114, EC 1.4.1.13). Catalysed by glutamate synthase (NADPH) large chain: Tcur_2866; glutamate synthase (NADPH) small chain: Tcur_2865.
L-Threonine <=> Glycine. L-Threonine <=> Glycine + Acetaldehyde (R00751, EC 4.1.2.48). Catalysed by threonine aldolase: Tcur_1982.
Glycine <=> L-Serine. 5,10-Methylenetetrahydrofolate + Glycine + H2O <=> Tetrahydrofolate + L-Serine (R00945, EC 2.1.2.1). Catalysed by glycine hydroxymethyltransferase: Tcur_3351, Tcur_3847.
L-Serine => Pyruvate. L-Serine <=> Pyruvate + Ammonia (R00220, EC 4.3.1.19). Catalysed by threonine dehydratase: Tcur_1057, Tcur_1622, Tcur_2444.
2-Oxoglutarate <=> L-Glutamate. L-Alanine + 2-Oxoglutarate <=> Pyruvate + L-Glutamate (R00258, EC 2.6.1.2). Catalysed by alanine-synthesizing transaminase: Tcur_1565.
(S)-1-Pyrroline-5-carboxylate => L-Proline. L-Proline + NAD+ <=> (S)-1-Pyrroline-5-carboxylate + NADH + H+ (R01248, EC 1.5.1.2). Catalysed by pyrroline-5-carboxylate reductase: Tcur_4459.
O-Phospho-L-serine => L-Cysteine. O-Phospho-L-serine + Hydrogen sulfide <=> L-Cysteine + Orthophosphate (R07274, EC 2.5.1.47). Catalysed by cysteine synthase: Tcur_4925.
L-Phenylalanine => L-Tyrosine. Tetrahydrobiopterin + L-Phenylalanine + Oxygen <=> Dihydrobiopterin + L-Tyrosine + H2O (R01795, EC 1.14.16.1). Catalysed by phenylalanine-4-hydroxylase: Tcur_3717.
L-Histidinol => L-Histidine. L-Histidinol + 2 NAD+ + H2O <=> L-Histidine + 2 NADH + 2 H+ (R01158, EC 1.1.1.23). Catalysed by histidinol dehydrogenase: Tcur_2897.
L-Leucine <=> 4-Methyl-2-oxopentanoate. L-Leucine + 2-Oxoglutarate <=> 4-Methyl-2-oxopentanoate + L-Glutamate (R01090, EC 2.6.1.42). Catalysed by branched-chain amino acid aminotransferase: Tcur_2046, Tcur_3543.

[Modules complete in this genome]
Valine/isoleucine biosynthesis, pyruvate => valine / 2-oxobutanoate => isoleucine (M00019)
Serine biosynthesis, glycerate-3P => serine (M00020)
Tryptophan biosynthesis, chorismate => tryptophan (M00023)
Ornithine biosynthesis, glutamate => ornithine (M00028)
Citrate cycle, first carbon oxidation, oxaloacetate => 2-oxoglutarate (M00010)
Glycolysis, core module involving three-carbon compounds (M00002)
PRPP biosynthesis, ribose-5P => PRPP (M00005)
Pentose phosphate pathway, non-oxidative phase, fructose-6P => ribose-5P (M00007)
Proline biosynthesis, glutamate => proline (M00015)
Lysine biosynthesis, succinyl-DAP pathway, aspartate => lysine (M00016)
Threonine biosynthesis, aspartate => homoserine => threonine (M00018)
Isoleucine biosynthesis, threonine => 2-oxobutanoate => isoleucine (M00570)
Leucine biosynthesis, 2-oxoisovalerate => 2-oxoisocaproate (M00432)
Arginine biosynthesis, ornithine => arginine (M00844)
